# Citrate cycle (TCA cycle) - Glutamicibacter sp. M10
KEGG pathway glm00020
Organism: Glutamicibacter sp. M10 (Prokaryotes > Bacteria > Actinomycetota > Glutamicibacter)
The steps and any description are KEGG's general ones. This genome's genes are matched to them by orthology.
Only part of this genome's gene assignments is listed here.
Class: Metabolism > Carbohydrate metabolism

Pyruvate oxidation, pyruvate => acetyl-CoA (module M00307, complete in this genome)
Step 1: Pyruvate + Thiamin diphosphate => 2-(alpha-Hydroxyethyl)thiamine diphosphate. Pyruvate + Thiamin diphosphate <=> 2-(alpha-Hydroxyethyl)thiamine diphosphate + CO2 (R00014, EC 1.2.4.1). Catalysed by pyruvate dehydrogenase E1 component: aceE (N6V40_12410).
Step 2: 2-(alpha-Hydroxyethyl)thiamine diphosphate + Enzyme N6-(lipoyl)lysine <=> [Dihydrolipoyllysine-residue acetyltransferase] S-acetyldihydrolipoyllysine + Thiamin diphosphate (R03270, EC 1.2.4.1). Catalysed by pyruvate dehydrogenase E1 component: aceE.
Step 3: [Dihydrolipoyllysine-residue acetyltransferase] S-acetyldihydrolipoyllysine <=> Acetyl-CoA + Enzyme N6-(dihydrolipoyl)lysine. Acetyl-CoA + Enzyme N6-(dihydrolipoyl)lysine <=> CoA + [Dihydrolipoyllysine-residue acetyltransferase] S-acetyldihydrolipoyllysine (R02569, EC 2.3.1.12). Catalysed by pyruvate dehydrogenase E2 component (dihydrolipoyllysine-residue acetyltransferase): sucB (N6V40_09520).
  Alternative to steps 1-3: Pyruvate => Acetyl-CoA. Pyruvate + CoA + NAD+ <=> Acetyl-CoA + CO2 + NADH + H+ (R00209, EC 1.2.1.104). Catalysed by pyruvate dehydrogenase E1 component: aceE; dihydrolipoyl dehydrogenase: lpdA (N6V40_06130); pyruvate dehydrogenase E2 component (dihydrolipoyllysine-residue acetyltransferase): sucB.
Step 4: Enzyme N6-(dihydrolipoyl)lysine <=> Enzyme N6-(lipoyl)lysine. Enzyme N6-(dihydrolipoyl)lysine + NAD+ <=> Enzyme N6-(lipoyl)lysine + NADH + H+ (R07618, EC 1.8.1.4). Catalysed by dihydrolipoyl dehydrogenase: lpdA.

Citrate cycle, first carbon oxidation, oxaloacetate => 2-oxoglutarate (module M00010, complete in this genome)
Step 1: Oxaloacetate + Acetyl-CoA <=> Citrate. Reaction R00351.
Step 2: Citrate <=> Isocitrate. Citrate <=> cis-Aconitate + H2O (R01325, EC 4.2.1.3). Catalysed by aconitate hydratase A / 2-methylisocitrate dehydratase: acnA (N6V40_09665). Then: Isocitrate <=> cis-Aconitate + H2O (R01900, EC 4.2.1.3). Catalysed by aconitate hydratase A / 2-methylisocitrate dehydratase: acnA. Alternatively: Citrate <=> Isocitrate (R01324, EC 4.2.1.3). Catalysed by aconitate hydratase A / 2-methylisocitrate dehydratase: acnA.
Step 3: Isocitrate => 2-Oxoglutarate. Reaction R01899 then R00268 or R00267 or R00709.

Citrate cycle (TCA cycle, Krebs cycle) (module M00009, partly present)
Step 1: Acetyl-CoA + Oxaloacetate <=> Citrate. Reaction R00351.
Step 2: Citrate <=> Isocitrate. Reaction R01325 (acnA), as in step 2 of module M00010. Then: Reaction R01900 (acnA), as in step 2 of module M00010. Alternatively: Reaction R01324 (acnA), as in step 2 of module M00010.
Step 3: Isocitrate => 2-Oxoglutarate. Reaction R01899 then R00268 or R00267 or R00709.
Step 4: 2-Oxoglutarate + Enzyme N6-(lipoyl)lysine => [Dihydrolipoyllysine-residue succinyltransferase] S-succinyldihydrolipoyllysine. Reaction R00621 then R03316 or R01700.
Step 5: [Dihydrolipoyllysine-residue succinyltransferase] S-succinyldihydrolipoyllysine <=> Succinyl-CoA + Enzyme N6-(dihydrolipoyl)lysine. Reaction R02570.
Step 6: Enzyme N6-(dihydrolipoyl)lysine <=> Enzyme N6-(lipoyl)lysine. Reaction R07618 (lpdA), as in step 4 of module M00307.
Step 7: Succinyl-CoA <=> Succinate. ATP + Succinate + CoA <=> ADP + Orthophosphate + Succinyl-CoA (R00405, EC 6.2.1.5). Catalysed by succinyl-CoA synthetase alpha subunit: sucD (N6V40_16850); succinyl-CoA synthetase beta subunit: sucC (N6V40_16855).
Step 8: Succinate <=> Fumarate. Quinone + Succinate <=> Hydroquinone + Fumarate (R02164, EC 1.3.5.1). Catalysed by succinate dehydrogenase flavoprotein subunit: N6V40_10760; succinate dehydrogenase iron-sulfur subunit: N6V40_16210; succinate dehydrogenase cytochrome b subunit: sdhC (N6V40_16195).
Step 9: Fumarate <=> (S)-Malate. (S)-Malate <=> Fumarate + H2O (R01082, EC 4.2.1.2). Catalysed by fumarate hydratase, class I: N6V40_06850.
Step 10: (S)-Malate => Oxaloacetate. Reaction R00342 or R00361.

Modules complete in this genome
  Citrate cycle, first carbon oxidation, oxaloacetate => 2-oxoglutarate (M00010)
  Gluconeogenesis, oxaloacetate => fructose-6P (M00003)
  Pyruvate oxidation, pyruvate => acetyl-CoA (M00307)
  Methylcitrate cycle (M00982)
